Anaeromyxobacter_dehalogenans_2CP-C_SEED_model (yw595/SEED): Formaldehyde assimilation: Ribulose monophosphate pathway
Organism: Anaeromyxobacter dehalogenans
6 reactions and 5 genes.

- D-glucose-6-phosphate <-> D-fructose-6-phosphate in the cytosol. D-Glucose-6-phosphate ketol-isomerase (EC 5.3.1.9), encoded by peg.3071.
- L-Glutamine + D-fructose-6-phosphate <-> L-Glutamate + D-Glucosamine phosphate in the cytosol. L-Glutamine:D-fructose-6-phosphate aminotransferase (hexose (EC 2.6.1.16), encoded by peg.3945.
- beta-D-Glucose 6-phosphate <-> D-fructose-6-phosphate in the cytosol. beta-D-Glucose 6-phosphate ketol-isomerase (EC 5.3.1.9), encoded by peg.3071.
- NADP + D-glucose-6-phosphate <-> NADPH + H+ + 6-phospho-D-glucono-1-5-lactone in the cytosol. D-Glucose-6-phosphate:NADP+ 1-oxoreductase (EC 1.1.1.363, 1.1.1.49), encoded by peg.1434.
- D-fructose-1,6-bisphosphate <-> Glycerone-phosphate + Glyceraldehyde3-phosphate in the cytosol. D-Fructose-1,6-bisphosphate D-glyceraldehyde-3-phosphate-lyase (EC 4.1.2.13), encoded by peg.2502.
- NADP + 6-Phospho-D-gluconate -> NADPH + CO2 + D-Ribulose5-phosphate in the cytosol. 6-Phospho-D-gluconate:NADP+ 2-oxidoreductase (decarboxylating) (EC 1.1.1.351, 1.1.1.44), encoded by peg.1433.